Prokaryote_Universal (emmamglass/reconstructor): complex N-linked glycan biosynthesis (plants)
Organism: an organism or community that the file does not name
8 reactions.
The model file names no subsystems; reactions are grouped by the subsystem or pathway that their identifiers have in BiGG, VMH, KEGG or MetaCyc, so a group may be only a fragment of its pathway.

- UDP-xylose + (GlcNAc)4 (Man)3 (Asn)1 ⇌ UDP + GnGnX-GP in the cytosol. rxn41278_c (EC 2.4.2.38), no gene assigned.
- GDP-L-Fuc + GnGnX-GP ⇌ GDP + N4-N-ACETYL-BETA-D-GLUCOSAMINYL-XF in the cytosol. rxn42353_c (EC 2.4.1.214), no gene assigned.
- 2 UDP-D-galactopyranose + N4-N-ACETYL-BETA-D-GLUCOSAMINYL-XF ⇌ 2 UDP + Man3-GlcNAc4-Xyl-Fuc-Gal2-Proteins in the cytosol. rxn44595_c, no gene assigned.
- 2 GDP-L-Fuc + Man3-GlcNAc4-Xyl-Fuc-Gal2-Proteins ⇌ 2 GDP + Man3-GlcNAc4-Xyl-Fuc3-Gal2-Proteins in the cytosol. rxn44846_c, no gene assigned.
- UDP-N-acetylglucosamine + Man3-GlcNAc3-Xyl-Proteins ⇌ UDP + GnGnX-GP in the cytosol. rxn46772_c, no gene assigned.
- UDP-xylose + (GlcNAc)3 (Man)5 (Asn)1 ⇌ UDP + Man5-GlcNAc3-Xyl-Proteins in the cytosol. rxn41434_c, no gene assigned.
- 2 H2O + Man5-GlcNAc3-Xyl-Proteins ⇌ 2 ALPHA-D-MANNOSE + Man3-GlcNAc3-Xyl-Proteins in the cytosol. rxn43284_c (EC 3.2.1.114), no gene assigned.
- UDP-xylose + (GlcNAc)3 (Man)3 (Asn)1 ⇌ UDP + Man3-GlcNAc3-Xyl-Proteins in the cytosol. rxn45001_c, no gene assigned.